Cardiolipin Biosynthesis CL(14:0/18:1(9Z)/20:4(8Z,11Z,14Z,17Z)/22:1(13Z)) (SMP0096809, PW097832)

Organism: Drosophila melanogaster
Category: Metabolic

Description:
Cardiolipin (CL) is an important component of the inner mitochondrial membrane where it constitutes about 20% of the total lipid composition. It is essential for the optimal function of numerous enzymes that are involved in mitochondrial energy metabolism (Wikipedia). Cardiolipin biosynthesis occurs mainly in the mitochondria, but there also exists an alternative synthesis route for CDP-diacylglycerol that takes place in the endoplasmic reticulum. This second route may supplement this pathway. All membrane-localized enzymes are coloured dark green in the image. First, dihydroxyacetone phosphate (or glycerone phosphate) from glycolysis is used by the cytosolic enzyme glycerol-3-phosphate dehydrogenase [NAD(+)] to synthesize sn-glycerol 3-phosphate. Second, the mitochondrial outer membrane enzyme glycerol-3-phosphate acyltransferase esterifies an acyl-group to the sn-1 position of sn-glycerol 3-phosphate to form 1-acyl-sn-glycerol 3-phosphate (lysophosphatidic acid or LPA). Third, the enzyme 1-acyl-sn-glycerol-3-phosphate acyltransferase converts LPA into phosphatidic acid (PA or 1,2-diacyl-sn-glycerol 3-phosphate) by esterifying an acyl-group to the sn-2 position of the glycerol backbone. PA is then transferred to the inner mitochondrial membrane to continue cardiolipin synthesis. Fourth, magnesium-dependent phosphatidate cytidylyltransferase catalyzes the conversion of PA into CDP-diacylglycerol. Fifth, CDP-diacylglycerol--glycerol-3-phosphate 3-phosphatidyltransferase synthesizes phosphatidylglycerophosphate (PGP). Sixth, phosphatidylglycerophosphatase and protein-tyrosine phosphatase dephosphorylates PGP to form phosphatidylglycerol (PG). Last, cardiolipin synthase catalyzes the synthesis of cardiolipin by transferring a phosphatidyl group from a second CDP-diacylglycerol to PG. It requires a divalent metal cation cofactor.

Proteins:
Phosphatidate cytidylyltransferase (CdsA-RA, B6IDT4); BcDNA.GH07066 (mino, Q9Y137); 1-acyl-sn-glycerol-3-phosphate acyltransferase (Agpat1, Q9VYJ4); Glycerol-3-phosphate dehydrogenase [NAD(+)], cytoplasmic (Gpdh, Q9VML0); CDP-diacylglycerol--glycerol-3-phosphate 3-phosphatidyltransferase (PL D, Q9VE36); Phosphatidylglycerophosphatase and protein-tyrosine phosphatase 1 (PTPMT1, Q9VCI6); Probable cardiolipin synthase (CMP-forming) (CLS, Q9VBN4)

Metabolites:
CDP-DG(14:0/18:1(9Z)); CDP-DG(20:4(8Z,11Z,14Z,17Z)/22:1(13Z)); CL(14:0/18:1(9Z)/20:4(8Z,11Z,14Z,17Z)/22:1(13Z)); Coenzyme A; Cytidine monophosphate; Cytidine triphosphate; Dihydroxyacetone phosphate; Glycerol 3-phosphate; Hydrogen Ion; LPA(14:0/0:0); NAD; NADH; Oleoyl-CoA; PA(14:0/18:1(9Z)); PG(14:0/18:1(9Z)); PGP(14:0/18:1(9Z)); Phosphate; Pyrophosphate; Tetradecanoyl-CoA; Water

Reactions and transport:
1. NADH + Dihydroxyacetone phosphate + Hydrogen Ion => NAD + Glycerol 3-phosphate; catalyst: Glycerol-3-phosphate dehydrogenase [NAD(+)], cytoplasmic (Gpdh)
2. Tetradecanoyl-CoA + Glycerol 3-phosphate => Coenzyme A + LPA(14:0/0:0); catalyst: BcDNA.GH07066 (mino)
3. Oleoyl-CoA + LPA(14:0/0:0) => Coenzyme A + PA(14:0/18:1(9Z)); catalyst: 1-acyl-sn-glycerol-3-phosphate acyltransferase (Agpat1)
4. Transport: PA(14:0/18:1(9Z)) [Mitochondrial Outer Membrane] => PA(14:0/18:1(9Z)) [Mitochondrial Inner Membrane]
5. Cytidine triphosphate + PA(14:0/18:1(9Z)) => CDP-DG(14:0/18:1(9Z)) + Pyrophosphate; catalyst: Phosphatidate cytidylyltransferase (CdsA-RA); EC 2.7.7.41
6. CDP-DG(14:0/18:1(9Z)) + Glycerol 3-phosphate => Cytidine monophosphate + PGP(14:0/18:1(9Z)); catalyst: CDP-diacylglycerol--glycerol-3-phosphate 3-phosphatidyltransferase (PL D); EC 2.7.8.5
7. Water + PGP(14:0/18:1(9Z)) => PG(14:0/18:1(9Z)) + Phosphate; catalyst: Phosphatidylglycerophosphatase and protein-tyrosine phosphatase 1 (PTPMT1)
8. PG(14:0/18:1(9Z)) + CDP-DG(20:4(8Z,11Z,14Z,17Z)/22:1(13Z)) => Cytidine monophosphate + CL(14:0/18:1(9Z)/20:4(8Z,11Z,14Z,17Z)/22:1(13Z)); catalyst: Probable cardiolipin synthase (CMP-forming) (CLS)

Linked pathways:
Glycolysis via Dihydroxyacetone phosphate

References:
PMID 21676256, PMID 22409430